biotin biosynthesis I in Bacteroides sp. CAG:770
Subsystem of 1262751.0 (lanl/friendlyNets), a genome-scale metabolic model of Bacteroides sp. CAG:770. It holds 10 reactions and 7 genes.
The model file names no subsystems; reactions are grouped by the subsystem or pathway that their identifiers have in BiGG, VMH, KEGG or MetaCyc, so a group may be only a fragment of its pathway.

- S-Adenosyl-L-methionine + Malonyl-acyl-carrierprotein- -> S-Adenosyl-homocysteine + Malonyl-acp-methyl-ester in the cytosol. rxn41452_c0 (EC 2.1.1.197), no gene assigned.
- Malonyl-acp-methyl-ester + Malonyl-acyl-carrierprotein- <-> CO2 + ACP + 3-Ketoglutaryl-ACP-methyl-ester in the cytosol. 3-oxo-glutaryl-[acp] methyl ester synthase, encoded by CDC65894.1 or CDC65806.1 or CDC64777.1 or CDC65803.1.
- 3-Ketoglutaryl-ACP-methyl-ester + NADPH + H+ <-> 3-Hydroxyglutaryl-ACP-methyl-ester + NADP in the cytosol. 3-oxo-glutaryl-[acp] methyl ester reductase (EC 1.1.1.100), encoded by CDC63886.1 or CDC64268.1.
- 3-Hydroxyglutaryl-ACP-methyl-ester -> Enoylglutaryl-ACP-methyl-esters + H2O in the cytosol. RXN-11477 (EC 4.2.1.59), encoded by CDC64776.1.
- NADPH + H+ + Enoylglutaryl-ACP-methyl-esters -> NADP + Glutaryl-ACP-methyl-esters in the cytosol. RXN-11478 (EC 1.3.1.10), no gene assigned.
- Glutaryl-ACP-methyl-esters + Malonyl-acyl-carrierprotein- -> CO2 + ACP + 3-Ketopimeloyl-ACP-methyl-esters in the cytosol. RXN-11479 (EC 2.3.1.41), encoded by CDC65894.1.
- 3-Ketopimeloyl-ACP-methyl-esters + NADPH + H+ <-> NADP + 3-hydroxypimeloyl-ACP-methyl-esters in the cytosol. 3-oxo-pimeloyl-[acp] methyl ester reductase (EC 1.1.1.100), encoded by CDC63886.1 or CDC64268.1.
- 3-hydroxypimeloyl-ACP-methyl-esters -> Enoylpimeloyl-ACP-methyl-esters + H2O in the cytosol. RXN-11481 (EC 4.2.1.59), encoded by CDC64776.1.
- NADPH + H+ + Enoylpimeloyl-ACP-methyl-esters -> NADP + O-[S-(6-methoxycarbonylhexanoyl)pantetheine-4'-phosphoryl]-L-serine(1-) residue in the cytosol. RXN-11482 (EC 1.3.1.10), no gene assigned.
- NAD + Glutaryl-ACP-methyl-esters -> NADH + H+ + Enoylglutaryl-ACP-methyl-esters in the cytosol. rxn46124_c0, no gene assigned.

Genes: CDC63886.1, CDC64268.1, CDC64776.1, CDC65894.1, CDC65806.1, CDC64777.1, CDC65803.1